1655.52 (emmamglass/Bacterial_Pathogens_GENRE_Database): Biotin metabolism
Organism: Actinomyces naeslundii
3 reactions and 3 genes.
The model file names no subsystems; reactions are grouped by the subsystem or pathway that their identifiers have in BiGG, VMH, KEGG or MetaCyc, so a group may be only a fragment of its pathway.
The model names genes by KEGG entries, such as aos:AXE84_07585. These are probably homologs, not this organism's own genes.

reaction | equation | compartment | EC | gene rule | PMID
rxn00792_c: Biotin:CoA ligase (AMP-forming) | BIOT + ATP => Biotinyl-5-AMP + PPi | cytosol | 6.2.1.11, 6.3.4.10, 6.3.4.11 | aos:AXE84_07585 or dga:DEGR_01000 | -
rxn06864_c: Biotinyl-5'-AMP:apo-[carboxylase] ligase (AMP-forming) | Apo-[carboxylase] + Biotinyl-5-AMP <=> Holo-[carboxylase] + AMP + 2 H+ | cytosol | 6.3.4.10, 6.3.4.11, 6.3.4.15 | aos:AXE84_07585 or dga:DEGR_01000 | -
rxn27785_c: 7,8-Diaminononanoate:carbon-dioxide cyclo-ligase | 7-8-Diaminononanoate + ATP + CO2 => Dethiobiotin + ADP + Phosphate + 3 H+ | cytosol | 6.3.3.3 | sgl:SG1466 | -